A KEGG organism pathway
Organism: Bartonella henselae BM1374163 (Prokaryotes > Bacteria > Alphaproteobacteria > Bartonella)
Genes are placed on KEGG's reference pathway by orthology. The organism may not use every step.
Only part of this genome's gene assignments is listed here.

Reactions
- D-Glucose 1-phosphate <=> UDP-glucose. UTP + D-Glucose 1-phosphate <=> Diphosphate + UDP-glucose (R00289, EC 2.7.7.9). Catalysed by UTP--glucose-1-phosphate uridylyltransferase: galU (PRJBM_00184).
- D-Glucose 1-phosphate <=> alpha-D-Glucose 6-phosphate (R00959, EC 5.4.2.2). Catalysed by phosphoglucomutase: pgm (PRJBM_01340).

Name of this pathway: Galactose metabolism - Bartonella henselae BM1374163
KEGG pathway bhn00052
Class: Metabolism > Carbohydrate metabolism
